Alternate Carbon Metabolism in an organism or community that the file does not name
Subsystem of iJB785_no_zero_flux (pnnl-predictive-phenomics/syn_bmca), a genome-scale metabolic model of an organism or community that the file does not name. It holds 8 reactions and 9 genes.
The model file names no subsystems; reactions are grouped by the subsystem or pathway that their identifiers have in BiGG, VMH, KEGG or MetaCyc, so a group may be only a fragment of its pathway.

1. UDPglucose 4-epimerase, EC 5.1.3.2
   UDPglucose <=> UDPgalactose  (cytosol)
   Genes: SYNPCC7942_RS01630

2. Phosphoglucomutase, EC 5.4.2.2, 5.4.2.8, 5.4.2.5
   D-Glucose 1-phosphate <=> D-Glucose 6-phosphate  (cytosol)
   Genes: SYNPCC7942_RS00790

3. Glycerol-3-phosphate dehydrogenase (NADP), EC 1.1.1.94
   Glycerol 3-phosphate + NADP+ <=> Dihydroxyacetone phosphate + H+ + NADPH  (cytosol)
   Genes: SYNPCC7942_RS12805

4. Phosphomannomutase, EC 5.4.2.8
   D-Mannose 1-phosphate <=> D-Mannose 6-phosphate  (cytosol)
   Genes: SYNPCC7942_RS06495

5. Mannose-6-phosphate isomerase, EC 5.3.1.8
   D-Mannose 6-phosphate <=> D-Fructose 6-phosphate  (cytosol)
   Genes: SYNPCC7942_RS08205

6. Phosphoglycolate phosphatase, EC 3.1.3.18
   2-Phosphoglycolate + H2O => Glycolate + Phosphate  (cytosol)
   Genes: SYNPCC7942_RS13310

7. Arabinose-5-phosphate isomerase, EC 5.3.1.13
   D-Ribulose 5-phosphate <=> D-Arabinose 5-phosphate  (cytosol)
   Genes: SYNPCC7942_RS11645

8. Alcohol dehydrogenase (methanol), EC 1.1.1.244
   Methanol + NAD+ => Formaldehyde + H+ + NADH  (cytosol)
   Genes: SYNPCC7942_RS11615 or SYNPCC7942_RS08430

Genes: SYNPCC7942_RS01630, SYNPCC7942_RS00790, SYNPCC7942_RS12805, SYNPCC7942_RS06495, SYNPCC7942_RS08205, SYNPCC7942_RS13310, SYNPCC7942_RS11645, SYNPCC7942_RS11615, SYNPCC7942_RS08430